AGORA2 Streptococcus agalactiae GB00867: Alanine and aspartate metabolism
Organism: Streptococcus agalactiae GB00867
8 reactions and 8 genes.

reaction | equation | compartment | EC | gene rule | PMID
Alanine Racemase | L-alanine ⇌ D-alanine | cytosol | 5.1.1.1 | 1154933.3.418.peg | -
D-alanine--D-alanine ligase (EC 6.3.2.4) | 2 D-alanine + ATP → ADP + D-Alanyl-D-alanine + H+ + phosphate | cytosol | 6.3.2.4 | - | -
N-Acetyl-L-Aspartate Amidohydrolase | N-acetyl-L-aspartate(2-) + H2O → Acetate + L-aspartate | cytosol | 3.5.1.15 | SAG0342_RS118350 | -
argininosuccinate synthase, reversible | L-aspartate + ATP + L-citrulline ⇌ AMP + N(omega)-(L-Arginino)succinate + H+ + Diphosphate | cytosol | 6.3.4.5 | 1154933.3.1878_23.peg | -
Argininosuccinate Lyase | N(omega)-(L-Arginino)succinate ⇌ L-arginine + Fumarate | cytosol | 4.3.2.1 | 1154933.3.1879_26.peg or 1154933.3.928_25.peg | -
asparagine synthetase | L-aspartate + ATP + Ammonium → AMP + L-asparagine + H+ + Diphosphate | cytosol | 6.3.1.1 | 1154933.3.847.peg | -
L-Asparagine Amidohydrolase / Cyanoamino Acid Metabolism / Nitrogen Metabolism Ec:3.5.1.1 Ec:3.5.1.38 | L-asparagine + H2O → L-aspartate + Ammonium | cytosol | 3.5.1.38 | 1154933.3.423_15.peg | -
Aspartate Transaminase | 2-Oxoglutarate + L-aspartate ⇌ L-glutamate + Oxaloacetate | cytosol | 2.6.1.1 | 1154933.3.773.peg | -

Genes: 1154933.3.418.peg, 1154933.3.1879_26.peg, 1154933.3.928_25.peg, 1154933.3.1878_23.peg, 1154933.3.847.peg, 1154933.3.773.peg, SAG0342_RS118350, 1154933.3.423_15.peg